Gastric triacylglycerol lipase (gene LIPF, UniProt P07098, HMDBP00236, locus 10q23.31); also called GL, Gastric lipase (part 12 of 28)

Organism: Homo sapiens

Associated metabolites:
TG(14:1(9Z)/24:1(15Z)/20:1(11Z)); TG(14:1(9Z)/24:1(15Z)/20:3(5Z,8Z,11Z)); TG(14:1(9Z)/24:1(15Z)/22:1(13Z)); TG(14:1(9Z)/24:1(15Z)/24:1(15Z)); TG(14:1(9Z)/24:1(15Z)/18:2(9Z,12Z)); TG(14:1(9Z)/24:1(15Z)/18:3(6Z,9Z,12Z)); TG(14:1(9Z)/24:1(15Z)/20:2n6); TG(14:1(9Z)/24:1(15Z)/20:3n6); TG(14:1(9Z)/24:1(15Z)/20:4(5Z,8Z,11Z,14Z)); TG(14:1(9Z)/24:1(15Z)/22:2(13Z,16Z)); TG(14:1(9Z)/24:1(15Z)/22:4(7Z,10Z,13Z,16Z)); TG(14:1(9Z)/24:1(15Z)/22:5(4Z,7Z,10Z,13Z,16Z)); TG(14:1(9Z)/24:1(15Z)/18:3(9Z,12Z,15Z)); TG(14:1(9Z)/24:1(15Z)/18:4(6Z,9Z,12Z,15Z)); TG(14:1(9Z)/24:1(15Z)/20:4(8Z,11Z,14Z,17Z)); TG(14:1(9Z)/24:1(15Z)/20:5(5Z,8Z,11Z,14Z,17Z)); TG(14:1(9Z)/24:1(15Z)/22:5(7Z,10Z,13Z,16Z,19Z)); TG(14:1(9Z)/24:1(15Z)/22:6(4Z,7Z,10Z,13Z,16Z,19Z)); TG(14:1(9Z)/24:1(15Z)/O-18:0); TG(14:1(9Z)/18:2(9Z,12Z)/14:1(9Z)); TG(14:1(9Z)/18:2(9Z,12Z)/16:1(9Z)); TG(14:1(9Z)/18:2(9Z,12Z)/18:1(11Z)); TG(14:1(9Z)/18:2(9Z,12Z)/18:1(9Z)); TG(14:1(9Z)/18:2(9Z,12Z)/20:1(11Z)); TG(14:1(9Z)/18:2(9Z,12Z)/20:3(5Z,8Z,11Z)); TG(14:1(9Z)/18:2(9Z,12Z)/22:1(13Z)); TG(14:1(9Z)/18:2(9Z,12Z)/24:1(15Z)); TG(14:1(9Z)/18:2(9Z,12Z)/18:2(9Z,12Z)); TG(14:1(9Z)/18:2(9Z,12Z)/18:3(6Z,9Z,12Z)); TG(14:1(9Z)/18:2(9Z,12Z)/20:2n6); TG(14:1(9Z)/18:2(9Z,12Z)/20:3n6); TG(14:1(9Z)/18:2(9Z,12Z)/20:4(5Z,8Z,11Z,14Z)); TG(14:1(9Z)/18:2(9Z,12Z)/22:2(13Z,16Z)); TG(14:1(9Z)/18:2(9Z,12Z)/22:4(7Z,10Z,13Z,16Z)); TG(14:1(9Z)/18:2(9Z,12Z)/22:5(4Z,7Z,10Z,13Z,16Z)); TG(14:1(9Z)/18:2(9Z,12Z)/18:3(9Z,12Z,15Z)); TG(14:1(9Z)/18:2(9Z,12Z)/18:4(6Z,9Z,12Z,15Z)); TG(14:1(9Z)/18:2(9Z,12Z)/20:4(8Z,11Z,14Z,17Z)); TG(14:1(9Z)/18:2(9Z,12Z)/20:5(5Z,8Z,11Z,14Z,17Z)); TG(14:1(9Z)/18:2(9Z,12Z)/22:5(7Z,10Z,13Z,16Z,19Z)); TG(14:1(9Z)/18:2(9Z,12Z)/22:6(4Z,7Z,10Z,13Z,16Z,19Z)); TG(14:1(9Z)/18:2(9Z,12Z)/O-18:0); TG(14:1(9Z)/18:3(6Z,9Z,12Z)/14:1(9Z)); TG(14:1(9Z)/18:3(6Z,9Z,12Z)/16:1(9Z)); TG(14:1(9Z)/18:3(6Z,9Z,12Z)/18:1(11Z)); TG(14:1(9Z)/18:3(6Z,9Z,12Z)/18:1(9Z)); TG(14:1(9Z)/18:3(6Z,9Z,12Z)/20:1(11Z)); TG(14:1(9Z)/18:3(6Z,9Z,12Z)/20:3(5Z,8Z,11Z)); TG(14:1(9Z)/18:3(6Z,9Z,12Z)/22:1(13Z)); TG(14:1(9Z)/18:3(6Z,9Z,12Z)/24:1(15Z)); TG(14:1(9Z)/18:3(6Z,9Z,12Z)/18:2(9Z,12Z)); TG(14:1(9Z)/18:3(6Z,9Z,12Z)/18:3(6Z,9Z,12Z)); TG(14:1(9Z)/18:3(6Z,9Z,12Z)/20:2n6); TG(14:1(9Z)/18:3(6Z,9Z,12Z)/20:3n6); TG(14:1(9Z)/18:3(6Z,9Z,12Z)/20:4(5Z,8Z,11Z,14Z)); TG(14:1(9Z)/18:3(6Z,9Z,12Z)/22:2(13Z,16Z)); TG(14:1(9Z)/18:3(6Z,9Z,12Z)/22:4(7Z,10Z,13Z,16Z)); TG(14:1(9Z)/18:3(6Z,9Z,12Z)/22:5(4Z,7Z,10Z,13Z,16Z)); TG(14:1(9Z)/18:3(6Z,9Z,12Z)/18:3(9Z,12Z,15Z)); TG(14:1(9Z)/18:3(6Z,9Z,12Z)/18:4(6Z,9Z,12Z,15Z)); TG(14:1(9Z)/18:3(6Z,9Z,12Z)/20:4(8Z,11Z,14Z,17Z)); TG(14:1(9Z)/18:3(6Z,9Z,12Z)/20:5(5Z,8Z,11Z,14Z,17Z)); TG(14:1(9Z)/18:3(6Z,9Z,12Z)/22:5(7Z,10Z,13Z,16Z,19Z)); TG(14:1(9Z)/18:3(6Z,9Z,12Z)/22:6(4Z,7Z,10Z,13Z,16Z,19Z)); TG(14:1(9Z)/18:3(6Z,9Z,12Z)/O-18:0); TG(14:1(9Z)/20:2n6/14:1(9Z)); TG(14:1(9Z)/20:2n6/16:1(9Z)); TG(14:1(9Z)/20:2n6/18:1(11Z)); TG(14:1(9Z)/20:2n6/18:1(9Z)); TG(14:1(9Z)/20:2n6/20:1(11Z)); TG(14:1(9Z)/20:2n6/20:3(5Z,8Z,11Z)); TG(14:1(9Z)/20:2n6/22:1(13Z)); TG(14:1(9Z)/20:2n6/24:1(15Z)); TG(14:1(9Z)/20:2n6/18:2(9Z,12Z)); TG(14:1(9Z)/20:2n6/18:3(6Z,9Z,12Z)); TG(14:1(9Z)/20:2n6/20:2n6); TG(14:1(9Z)/20:2n6/20:3n6); TG(14:1(9Z)/20:2n6/20:4(5Z,8Z,11Z,14Z)); TG(14:1(9Z)/20:2n6/22:2(13Z,16Z)); TG(14:1(9Z)/20:2n6/22:4(7Z,10Z,13Z,16Z)); TG(14:1(9Z)/20:2n6/22:5(4Z,7Z,10Z,13Z,16Z)); TG(14:1(9Z)/20:2n6/18:3(9Z,12Z,15Z)); TG(14:1(9Z)/20:2n6/18:4(6Z,9Z,12Z,15Z)); TG(14:1(9Z)/20:2n6/20:4(8Z,11Z,14Z,17Z)); TG(14:1(9Z)/20:2n6/20:5(5Z,8Z,11Z,14Z,17Z)); TG(14:1(9Z)/20:2n6/22:5(7Z,10Z,13Z,16Z,19Z)); TG(14:1(9Z)/20:2n6/22:6(4Z,7Z,10Z,13Z,16Z,19Z)); TG(14:1(9Z)/20:2n6/O-18:0); TG(14:1(9Z)/20:3n6/14:1(9Z)); TG(14:1(9Z)/20:3n6/16:1(9Z)); TG(14:1(9Z)/20:3n6/18:1(11Z)); TG(14:1(9Z)/20:3n6/18:1(9Z)); TG(14:1(9Z)/20:3n6/20:1(11Z)); TG(14:1(9Z)/20:3n6/20:3(5Z,8Z,11Z)); TG(14:1(9Z)/20:3n6/22:1(13Z)); TG(14:1(9Z)/20:3n6/24:1(15Z)); TG(14:1(9Z)/20:3n6/18:2(9Z,12Z)); TG(14:1(9Z)/20:3n6/18:3(6Z,9Z,12Z)); TG(14:1(9Z)/20:3n6/20:2n6); TG(14:1(9Z)/20:3n6/20:3n6); TG(14:1(9Z)/20:3n6/20:4(5Z,8Z,11Z,14Z)); TG(14:1(9Z)/20:3n6/22:2(13Z,16Z)); TG(14:1(9Z)/20:3n6/22:4(7Z,10Z,13Z,16Z)); TG(14:1(9Z)/20:3n6/22:5(4Z,7Z,10Z,13Z,16Z)); TG(14:1(9Z)/20:3n6/18:3(9Z,12Z,15Z)); TG(14:1(9Z)/20:3n6/18:4(6Z,9Z,12Z,15Z)); TG(14:1(9Z)/20:3n6/20:4(8Z,11Z,14Z,17Z)); TG(14:1(9Z)/20:3n6/20:5(5Z,8Z,11Z,14Z,17Z)); TG(14:1(9Z)/20:3n6/22:5(7Z,10Z,13Z,16Z,19Z)); TG(14:1(9Z)/20:3n6/22:6(4Z,7Z,10Z,13Z,16Z,19Z)); TG(14:1(9Z)/20:3n6/O-18:0); TG(14:1(9Z)/20:4(5Z,8Z,11Z,14Z)/14:1(9Z)); TG(14:1(9Z)/20:4(5Z,8Z,11Z,14Z)/16:1(9Z)); TG(14:1(9Z)/20:4(5Z,8Z,11Z,14Z)/18:1(11Z)); TG(14:1(9Z)/20:4(5Z,8Z,11Z,14Z)/18:1(9Z)); TG(14:1(9Z)/20:4(5Z,8Z,11Z,14Z)/20:1(11Z)); TG(14:1(9Z)/20:4(5Z,8Z,11Z,14Z)/20:3(5Z,8Z,11Z)); TG(14:1(9Z)/20:4(5Z,8Z,11Z,14Z)/22:1(13Z)); TG(14:1(9Z)/20:4(5Z,8Z,11Z,14Z)/24:1(15Z)); TG(14:1(9Z)/20:4(5Z,8Z,11Z,14Z)/18:2(9Z,12Z)); TG(14:1(9Z)/20:4(5Z,8Z,11Z,14Z)/18:3(6Z,9Z,12Z)); TG(14:1(9Z)/20:4(5Z,8Z,11Z,14Z)/20:2n6); TG(14:1(9Z)/20:4(5Z,8Z,11Z,14Z)/20:3n6); TG(14:1(9Z)/20:4(5Z,8Z,11Z,14Z)/20:4(5Z,8Z,11Z,14Z)); TG(14:1(9Z)/20:4(5Z,8Z,11Z,14Z)/22:2(13Z,16Z)); TG(14:1(9Z)/20:4(5Z,8Z,11Z,14Z)/22:4(7Z,10Z,13Z,16Z)); TG(14:1(9Z)/20:4(5Z,8Z,11Z,14Z)/22:5(4Z,7Z,10Z,13Z,16Z)); TG(14:1(9Z)/20:4(5Z,8Z,11Z,14Z)/18:3(9Z,12Z,15Z)); TG(14:1(9Z)/20:4(5Z,8Z,11Z,14Z)/18:4(6Z,9Z,12Z,15Z)); TG(14:1(9Z)/20:4(5Z,8Z,11Z,14Z)/20:4(8Z,11Z,14Z,17Z)); TG(14:1(9Z)/20:4(5Z,8Z,11Z,14Z)/20:5(5Z,8Z,11Z,14Z,17Z)); TG(14:1(9Z)/20:4(5Z,8Z,11Z,14Z)/22:5(7Z,10Z,13Z,16Z,19Z)); TG(14:1(9Z)/20:4(5Z,8Z,11Z,14Z)/22:6(4Z,7Z,10Z,13Z,16Z,19Z)); TG(14:1(9Z)/20:4(5Z,8Z,11Z,14Z)/O-18:0); TG(14:1(9Z)/22:2(13Z,16Z)/14:1(9Z)); TG(14:1(9Z)/22:2(13Z,16Z)/16:1(9Z)); TG(14:1(9Z)/22:2(13Z,16Z)/18:1(11Z)); TG(14:1(9Z)/22:2(13Z,16Z)/18:1(9Z)); TG(14:1(9Z)/22:2(13Z,16Z)/20:1(11Z)); TG(14:1(9Z)/22:2(13Z,16Z)/20:3(5Z,8Z,11Z)); TG(14:1(9Z)/22:2(13Z,16Z)/22:1(13Z)); TG(14:1(9Z)/22:2(13Z,16Z)/24:1(15Z)); TG(14:1(9Z)/22:2(13Z,16Z)/18:2(9Z,12Z)); TG(14:1(9Z)/22:2(13Z,16Z)/18:3(6Z,9Z,12Z)); TG(14:1(9Z)/22:2(13Z,16Z)/20:2n6); TG(14:1(9Z)/22:2(13Z,16Z)/20:3n6); TG(14:1(9Z)/22:2(13Z,16Z)/20:4(5Z,8Z,11Z,14Z)); TG(14:1(9Z)/22:2(13Z,16Z)/22:2(13Z,16Z)); TG(14:1(9Z)/22:2(13Z,16Z)/22:4(7Z,10Z,13Z,16Z)); TG(14:1(9Z)/22:2(13Z,16Z)/22:5(4Z,7Z,10Z,13Z,16Z)); TG(14:1(9Z)/22:2(13Z,16Z)/18:3(9Z,12Z,15Z)); TG(14:1(9Z)/22:2(13Z,16Z)/18:4(6Z,9Z,12Z,15Z)); TG(14:1(9Z)/22:2(13Z,16Z)/20:4(8Z,11Z,14Z,17Z)); TG(14:1(9Z)/22:2(13Z,16Z)/20:5(5Z,8Z,11Z,14Z,17Z)); TG(14:1(9Z)/22:2(13Z,16Z)/22:5(7Z,10Z,13Z,16Z,19Z)); TG(14:1(9Z)/22:2(13Z,16Z)/22:6(4Z,7Z,10Z,13Z,16Z,19Z)); TG(14:1(9Z)/22:2(13Z,16Z)/O-18:0); TG(14:1(9Z)/22:4(7Z,10Z,13Z,16Z)/14:1(9Z)); TG(14:1(9Z)/22:4(7Z,10Z,13Z,16Z)/16:1(9Z)); TG(14:1(9Z)/22:4(7Z,10Z,13Z,16Z)/18:1(11Z)); TG(14:1(9Z)/22:4(7Z,10Z,13Z,16Z)/18:1(9Z)); TG(14:1(9Z)/22:4(7Z,10Z,13Z,16Z)/20:1(11Z)); TG(14:1(9Z)/22:4(7Z,10Z,13Z,16Z)/20:3(5Z,8Z,11Z)); TG(14:1(9Z)/22:4(7Z,10Z,13Z,16Z)/22:1(13Z)); TG(14:1(9Z)/22:4(7Z,10Z,13Z,16Z)/24:1(15Z)); TG(14:1(9Z)/22:4(7Z,10Z,13Z,16Z)/18:2(9Z,12Z)); TG(14:1(9Z)/22:4(7Z,10Z,13Z,16Z)/18:3(6Z,9Z,12Z)); TG(14:1(9Z)/22:4(7Z,10Z,13Z,16Z)/20:2n6); TG(14:1(9Z)/22:4(7Z,10Z,13Z,16Z)/20:3n6); TG(14:1(9Z)/22:4(7Z,10Z,13Z,16Z)/20:4(5Z,8Z,11Z,14Z)); TG(14:1(9Z)/22:4(7Z,10Z,13Z,16Z)/22:2(13Z,16Z)); TG(14:1(9Z)/22:4(7Z,10Z,13Z,16Z)/22:4(7Z,10Z,13Z,16Z)); TG(14:1(9Z)/22:4(7Z,10Z,13Z,16Z)/22:5(4Z,7Z,10Z,13Z,16Z)); TG(14:1(9Z)/22:4(7Z,10Z,13Z,16Z)/18:3(9Z,12Z,15Z)); TG(14:1(9Z)/22:4(7Z,10Z,13Z,16Z)/18:4(6Z,9Z,12Z,15Z)); TG(14:1(9Z)/22:4(7Z,10Z,13Z,16Z)/20:4(8Z,11Z,14Z,17Z)); TG(14:1(9Z)/22:4(7Z,10Z,13Z,16Z)/20:5(5Z,8Z,11Z,14Z,17Z)); TG(14:1(9Z)/22:4(7Z,10Z,13Z,16Z)/22:5(7Z,10Z,13Z,16Z,19Z)); TG(14:1(9Z)/22:4(7Z,10Z,13Z,16Z)/22:6(4Z,7Z,10Z,13Z,16Z,19Z)); TG(14:1(9Z)/22:4(7Z,10Z,13Z,16Z)/O-18:0); TG(14:1(9Z)/22:5(4Z,7Z,10Z,13Z,16Z)/14:1(9Z)); TG(14:1(9Z)/22:5(4Z,7Z,10Z,13Z,16Z)/16:1(9Z)); TG(14:1(9Z)/22:5(4Z,7Z,10Z,13Z,16Z)/18:1(11Z)); TG(14:1(9Z)/22:5(4Z,7Z,10Z,13Z,16Z)/18:1(9Z)); TG(14:1(9Z)/22:5(4Z,7Z,10Z,13Z,16Z)/20:1(11Z)); TG(14:1(9Z)/22:5(4Z,7Z,10Z,13Z,16Z)/20:3(5Z,8Z,11Z)); TG(14:1(9Z)/22:5(4Z,7Z,10Z,13Z,16Z)/22:1(13Z)); TG(14:1(9Z)/22:5(4Z,7Z,10Z,13Z,16Z)/24:1(15Z)); TG(14:1(9Z)/22:5(4Z,7Z,10Z,13Z,16Z)/18:2(9Z,12Z)); TG(14:1(9Z)/22:5(4Z,7Z,10Z,13Z,16Z)/18:3(6Z,9Z,12Z)); TG(14:1(9Z)/22:5(4Z,7Z,10Z,13Z,16Z)/20:2n6); TG(14:1(9Z)/22:5(4Z,7Z,10Z,13Z,16Z)/20:3n6); TG(14:1(9Z)/22:5(4Z,7Z,10Z,13Z,16Z)/20:4(5Z,8Z,11Z,14Z)); TG(14:1(9Z)/22:5(4Z,7Z,10Z,13Z,16Z)/22:2(13Z,16Z)); TG(14:1(9Z)/22:5(4Z,7Z,10Z,13Z,16Z)/22:4(7Z,10Z,13Z,16Z)); TG(14:1(9Z)/22:5(4Z,7Z,10Z,13Z,16Z)/22:5(4Z,7Z,10Z,13Z,16Z)); TG(14:1(9Z)/22:5(4Z,7Z,10Z,13Z,16Z)/18:3(9Z,12Z,15Z)); TG(14:1(9Z)/22:5(4Z,7Z,10Z,13Z,16Z)/18:4(6Z,9Z,12Z,15Z)); TG(14:1(9Z)/22:5(4Z,7Z,10Z,13Z,16Z)/20:4(8Z,11Z,14Z,17Z)); TG(14:1(9Z)/22:5(4Z,7Z,10Z,13Z,16Z)/20:5(5Z,8Z,11Z,14Z,17Z)); TG(14:1(9Z)/22:5(4Z,7Z,10Z,13Z,16Z)/22:5(7Z,10Z,13Z,16Z,19Z)); TG(14:1(9Z)/22:5(4Z,7Z,10Z,13Z,16Z)/22:6(4Z,7Z,10Z,13Z,16Z,19Z)); TG(14:1(9Z)/22:5(4Z,7Z,10Z,13Z,16Z)/O-18:0); TG(14:1(9Z)/18:3(9Z,12Z,15Z)/14:1(9Z)); TG(14:1(9Z)/18:3(9Z,12Z,15Z)/16:1(9Z)); TG(14:1(9Z)/18:3(9Z,12Z,15Z)/18:1(11Z)); TG(14:1(9Z)/18:3(9Z,12Z,15Z)/18:1(9Z)); TG(14:1(9Z)/18:3(9Z,12Z,15Z)/20:1(11Z)); TG(14:1(9Z)/18:3(9Z,12Z,15Z)/20:3(5Z,8Z,11Z)); TG(14:1(9Z)/18:3(9Z,12Z,15Z)/22:1(13Z)); TG(14:1(9Z)/18:3(9Z,12Z,15Z)/24:1(15Z)); TG(14:1(9Z)/18:3(9Z,12Z,15Z)/18:2(9Z,12Z)); TG(14:1(9Z)/18:3(9Z,12Z,15Z)/18:3(6Z,9Z,12Z)); TG(14:1(9Z)/18:3(9Z,12Z,15Z)/20:2n6); TG(14:1(9Z)/18:3(9Z,12Z,15Z)/20:3n6); TG(14:1(9Z)/18:3(9Z,12Z,15Z)/20:4(5Z,8Z,11Z,14Z)); TG(14:1(9Z)/18:3(9Z,12Z,15Z)/22:2(13Z,16Z)); TG(14:1(9Z)/18:3(9Z,12Z,15Z)/22:4(7Z,10Z,13Z,16Z)); TG(14:1(9Z)/18:3(9Z,12Z,15Z)/22:5(4Z,7Z,10Z,13Z,16Z)); TG(14:1(9Z)/18:3(9Z,12Z,15Z)/18:3(9Z,12Z,15Z)); TG(14:1(9Z)/18:3(9Z,12Z,15Z)/18:4(6Z,9Z,12Z,15Z)); TG(14:1(9Z)/18:3(9Z,12Z,15Z)/20:4(8Z,11Z,14Z,17Z)); TG(14:1(9Z)/18:3(9Z,12Z,15Z)/20:5(5Z,8Z,11Z,14Z,17Z)); TG(14:1(9Z)/18:3(9Z,12Z,15Z)/22:5(7Z,10Z,13Z,16Z,19Z)); TG(14:1(9Z)/18:3(9Z,12Z,15Z)/22:6(4Z,7Z,10Z,13Z,16Z,19Z)); TG(14:1(9Z)/18:3(9Z,12Z,15Z)/O-18:0); TG(14:1(9Z)/18:4(6Z,9Z,12Z,15Z)/14:1(9Z)); TG(14:1(9Z)/18:4(6Z,9Z,12Z,15Z)/16:1(9Z)); TG(14:1(9Z)/18:4(6Z,9Z,12Z,15Z)/18:1(11Z)); TG(14:1(9Z)/18:4(6Z,9Z,12Z,15Z)/18:1(9Z)); TG(14:1(9Z)/18:4(6Z,9Z,12Z,15Z)/20:1(11Z)); TG(14:1(9Z)/18:4(6Z,9Z,12Z,15Z)/20:3(5Z,8Z,11Z)); TG(14:1(9Z)/18:4(6Z,9Z,12Z,15Z)/22:1(13Z)); TG(14:1(9Z)/18:4(6Z,9Z,12Z,15Z)/24:1(15Z)); TG(14:1(9Z)/18:4(6Z,9Z,12Z,15Z)/18:2(9Z,12Z)); TG(14:1(9Z)/18:4(6Z,9Z,12Z,15Z)/18:3(6Z,9Z,12Z)); TG(14:1(9Z)/18:4(6Z,9Z,12Z,15Z)/20:2n6); TG(14:1(9Z)/18:4(6Z,9Z,12Z,15Z)/20:3n6); TG(14:1(9Z)/18:4(6Z,9Z,12Z,15Z)/20:4(5Z,8Z,11Z,14Z)); TG(14:1(9Z)/18:4(6Z,9Z,12Z,15Z)/22:2(13Z,16Z)); TG(14:1(9Z)/18:4(6Z,9Z,12Z,15Z)/22:4(7Z,10Z,13Z,16Z)); TG(14:1(9Z)/18:4(6Z,9Z,12Z,15Z)/22:5(4Z,7Z,10Z,13Z,16Z)); TG(14:1(9Z)/18:4(6Z,9Z,12Z,15Z)/18:3(9Z,12Z,15Z)); TG(14:1(9Z)/18:4(6Z,9Z,12Z,15Z)/18:4(6Z,9Z,12Z,15Z)); TG(14:1(9Z)/18:4(6Z,9Z,12Z,15Z)/20:4(8Z,11Z,14Z,17Z)); TG(14:1(9Z)/18:4(6Z,9Z,12Z,15Z)/20:5(5Z,8Z,11Z,14Z,17Z)); TG(14:1(9Z)/18:4(6Z,9Z,12Z,15Z)/22:5(7Z,10Z,13Z,16Z,19Z)); TG(14:1(9Z)/18:4(6Z,9Z,12Z,15Z)/22:6(4Z,7Z,10Z,13Z,16Z,19Z)); TG(14:1(9Z)/18:4(6Z,9Z,12Z,15Z)/O-18:0); TG(14:1(9Z)/20:4(8Z,11Z,14Z,17Z)/14:1(9Z)); TG(14:1(9Z)/20:4(8Z,11Z,14Z,17Z)/16:1(9Z)); TG(14:1(9Z)/20:4(8Z,11Z,14Z,17Z)/18:1(11Z)); TG(14:1(9Z)/20:4(8Z,11Z,14Z,17Z)/18:1(9Z)); TG(14:1(9Z)/20:4(8Z,11Z,14Z,17Z)/20:1(11Z)); TG(14:1(9Z)/20:4(8Z,11Z,14Z,17Z)/20:3(5Z,8Z,11Z)); TG(14:1(9Z)/20:4(8Z,11Z,14Z,17Z)/22:1(13Z)); TG(14:1(9Z)/20:4(8Z,11Z,14Z,17Z)/24:1(15Z)); TG(14:1(9Z)/20:4(8Z,11Z,14Z,17Z)/18:2(9Z,12Z)); TG(14:1(9Z)/20:4(8Z,11Z,14Z,17Z)/18:3(6Z,9Z,12Z)); TG(14:1(9Z)/20:4(8Z,11Z,14Z,17Z)/20:2n6); TG(14:1(9Z)/20:4(8Z,11Z,14Z,17Z)/20:3n6); TG(14:1(9Z)/20:4(8Z,11Z,14Z,17Z)/20:4(5Z,8Z,11Z,14Z)); TG(14:1(9Z)/20:4(8Z,11Z,14Z,17Z)/22:2(13Z,16Z)); TG(14:1(9Z)/20:4(8Z,11Z,14Z,17Z)/22:4(7Z,10Z,13Z,16Z)); TG(14:1(9Z)/20:4(8Z,11Z,14Z,17Z)/22:5(4Z,7Z,10Z,13Z,16Z)); TG(14:1(9Z)/20:4(8Z,11Z,14Z,17Z)/18:3(9Z,12Z,15Z)); TG(14:1(9Z)/20:4(8Z,11Z,14Z,17Z)/18:4(6Z,9Z,12Z,15Z)); TG(14:1(9Z)/20:4(8Z,11Z,14Z,17Z)/20:4(8Z,11Z,14Z,17Z)); TG(14:1(9Z)/20:4(8Z,11Z,14Z,17Z)/20:5(5Z,8Z,11Z,14Z,17Z)); TG(14:1(9Z)/20:4(8Z,11Z,14Z,17Z)/22:5(7Z,10Z,13Z,16Z,19Z)); TG(14:1(9Z)/20:4(8Z,11Z,14Z,17Z)/22:6(4Z,7Z,10Z,13Z,16Z,19Z)); TG(14:1(9Z)/20:4(8Z,11Z,14Z,17Z)/O-18:0); TG(14:1(9Z)/20:5(5Z,8Z,11Z,14Z,17Z)/14:1(9Z)); TG(14:1(9Z)/20:5(5Z,8Z,11Z,14Z,17Z)/16:1(9Z)); TG(14:1(9Z)/20:5(5Z,8Z,11Z,14Z,17Z)/18:1(11Z)); TG(14:1(9Z)/20:5(5Z,8Z,11Z,14Z,17Z)/18:1(9Z)); TG(14:1(9Z)/20:5(5Z,8Z,11Z,14Z,17Z)/20:1(11Z)); TG(14:1(9Z)/20:5(5Z,8Z,11Z,14Z,17Z)/20:3(5Z,8Z,11Z)); TG(14:1(9Z)/20:5(5Z,8Z,11Z,14Z,17Z)/22:1(13Z)); TG(14:1(9Z)/20:5(5Z,8Z,11Z,14Z,17Z)/24:1(15Z)); TG(14:1(9Z)/20:5(5Z,8Z,11Z,14Z,17Z)/18:2(9Z,12Z)); TG(14:1(9Z)/20:5(5Z,8Z,11Z,14Z,17Z)/18:3(6Z,9Z,12Z)); TG(14:1(9Z)/20:5(5Z,8Z,11Z,14Z,17Z)/20:2n6); TG(14:1(9Z)/20:5(5Z,8Z,11Z,14Z,17Z)/20:3n6); TG(14:1(9Z)/20:5(5Z,8Z,11Z,14Z,17Z)/20:4(5Z,8Z,11Z,14Z)); TG(14:1(9Z)/20:5(5Z,8Z,11Z,14Z,17Z)/22:2(13Z,16Z)); TG(14:1(9Z)/20:5(5Z,8Z,11Z,14Z,17Z)/22:4(7Z,10Z,13Z,16Z)); TG(14:1(9Z)/20:5(5Z,8Z,11Z,14Z,17Z)/22:5(4Z,7Z,10Z,13Z,16Z)); TG(14:1(9Z)/20:5(5Z,8Z,11Z,14Z,17Z)/18:3(9Z,12Z,15Z)); TG(14:1(9Z)/20:5(5Z,8Z,11Z,14Z,17Z)/18:4(6Z,9Z,12Z,15Z)); TG(14:1(9Z)/20:5(5Z,8Z,11Z,14Z,17Z)/20:4(8Z,11Z,14Z,17Z)); TG(14:1(9Z)/20:5(5Z,8Z,11Z,14Z,17Z)/20:5(5Z,8Z,11Z,14Z,17Z)); TG(14:1(9Z)/20:5(5Z,8Z,11Z,14Z,17Z)/22:5(7Z,10Z,13Z,16Z,19Z)); TG(14:1(9Z)/20:5(5Z,8Z,11Z,14Z,17Z)/22:6(4Z,7Z,10Z,13Z,16Z,19Z)); TG(14:1(9Z)/20:5(5Z,8Z,11Z,14Z,17Z)/O-18:0); TG(14:1(9Z)/22:5(7Z,10Z,13Z,16Z,19Z)/14:1(9Z)); TG(14:1(9Z)/22:5(7Z,10Z,13Z,16Z,19Z)/16:1(9Z)); TG(14:1(9Z)/22:5(7Z,10Z,13Z,16Z,19Z)/18:1(11Z)); TG(14:1(9Z)/22:5(7Z,10Z,13Z,16Z,19Z)/18:1(9Z)); TG(14:1(9Z)/22:5(7Z,10Z,13Z,16Z,19Z)/20:1(11Z)); TG(14:1(9Z)/22:5(7Z,10Z,13Z,16Z,19Z)/20:3(5Z,8Z,11Z)); TG(14:1(9Z)/22:5(7Z,10Z,13Z,16Z,19Z)/22:1(13Z)); TG(14:1(9Z)/22:5(7Z,10Z,13Z,16Z,19Z)/24:1(15Z)); TG(14:1(9Z)/22:5(7Z,10Z,13Z,16Z,19Z)/18:2(9Z,12Z)); TG(14:1(9Z)/22:5(7Z,10Z,13Z,16Z,19Z)/18:3(6Z,9Z,12Z)); TG(14:1(9Z)/22:5(7Z,10Z,13Z,16Z,19Z)/20:2n6); TG(14:1(9Z)/22:5(7Z,10Z,13Z,16Z,19Z)/20:3n6); TG(14:1(9Z)/22:5(7Z,10Z,13Z,16Z,19Z)/20:4(5Z,8Z,11Z,14Z)); TG(14:1(9Z)/22:5(7Z,10Z,13Z,16Z,19Z)/22:2(13Z,16Z)); TG(14:1(9Z)/22:5(7Z,10Z,13Z,16Z,19Z)/22:4(7Z,10Z,13Z,16Z)); TG(14:1(9Z)/22:5(7Z,10Z,13Z,16Z,19Z)/22:5(4Z,7Z,10Z,13Z,16Z)); TG(14:1(9Z)/22:5(7Z,10Z,13Z,16Z,19Z)/18:3(9Z,12Z,15Z)); TG(14:1(9Z)/22:5(7Z,10Z,13Z,16Z,19Z)/18:4(6Z,9Z,12Z,15Z)); TG(14:1(9Z)/22:5(7Z,10Z,13Z,16Z,19Z)/20:4(8Z,11Z,14Z,17Z)); TG(14:1(9Z)/22:5(7Z,10Z,13Z,16Z,19Z)/20:5(5Z,8Z,11Z,14Z,17Z)); TG(14:1(9Z)/22:5(7Z,10Z,13Z,16Z,19Z)/22:5(7Z,10Z,13Z,16Z,19Z)); TG(14:1(9Z)/22:5(7Z,10Z,13Z,16Z,19Z)/22:6(4Z,7Z,10Z,13Z,16Z,19Z)); TG(14:1(9Z)/22:5(7Z,10Z,13Z,16Z,19Z)/O-18:0); TG(14:1(9Z)/22:6(4Z,7Z,10Z,13Z,16Z,19Z)/14:1(9Z)); TG(14:1(9Z)/22:6(4Z,7Z,10Z,13Z,16Z,19Z)/16:1(9Z)); TG(14:1(9Z)/22:6(4Z,7Z,10Z,13Z,16Z,19Z)/18:1(11Z)); TG(14:1(9Z)/22:6(4Z,7Z,10Z,13Z,16Z,19Z)/18:1(9Z)); TG(14:1(9Z)/22:6(4Z,7Z,10Z,13Z,16Z,19Z)/20:1(11Z)); TG(14:1(9Z)/22:6(4Z,7Z,10Z,13Z,16Z,19Z)/20:3(5Z,8Z,11Z)); TG(14:1(9Z)/22:6(4Z,7Z,10Z,13Z,16Z,19Z)/22:1(13Z)); TG(14:1(9Z)/22:6(4Z,7Z,10Z,13Z,16Z,19Z)/24:1(15Z)); TG(14:1(9Z)/22:6(4Z,7Z,10Z,13Z,16Z,19Z)/18:2(9Z,12Z)); TG(14:1(9Z)/22:6(4Z,7Z,10Z,13Z,16Z,19Z)/18:3(6Z,9Z,12Z)); TG(14:1(9Z)/22:6(4Z,7Z,10Z,13Z,16Z,19Z)/20:2n6); TG(14:1(9Z)/22:6(4Z,7Z,10Z,13Z,16Z,19Z)/20:3n6); TG(14:1(9Z)/22:6(4Z,7Z,10Z,13Z,16Z,19Z)/20:4(5Z,8Z,11Z,14Z)); TG(14:1(9Z)/22:6(4Z,7Z,10Z,13Z,16Z,19Z)/22:2(13Z,16Z)); TG(14:1(9Z)/22:6(4Z,7Z,10Z,13Z,16Z,19Z)/22:4(7Z,10Z,13Z,16Z)); TG(14:1(9Z)/22:6(4Z,7Z,10Z,13Z,16Z,19Z)/22:5(4Z,7Z,10Z,13Z,16Z)); TG(14:1(9Z)/22:6(4Z,7Z,10Z,13Z,16Z,19Z)/18:3(9Z,12Z,15Z)); TG(14:1(9Z)/22:6(4Z,7Z,10Z,13Z,16Z,19Z)/18:4(6Z,9Z,12Z,15Z)); TG(14:1(9Z)/22:6(4Z,7Z,10Z,13Z,16Z,19Z)/20:4(8Z,11Z,14Z,17Z)); TG(14:1(9Z)/22:6(4Z,7Z,10Z,13Z,16Z,19Z)/20:5(5Z,8Z,11Z,14Z,17Z)); TG(14:1(9Z)/22:6(4Z,7Z,10Z,13Z,16Z,19Z)/22:5(7Z,10Z,13Z,16Z,19Z)); TG(14:1(9Z)/22:6(4Z,7Z,10Z,13Z,16Z,19Z)/22:6(4Z,7Z,10Z,13Z,16Z,19Z)); TG(14:1(9Z)/22:6(4Z,7Z,10Z,13Z,16Z,19Z)/O-18:0); TG(14:1(9Z)/O-18:0/14:1(9Z)); TG(14:1(9Z)/O-18:0/16:1(9Z)); TG(14:1(9Z)/O-18:0/18:1(11Z)); TG(14:1(9Z)/O-18:0/18:1(9Z)); TG(14:1(9Z)/O-18:0/20:1(11Z)); TG(14:1(9Z)/O-18:0/20:3(5Z,8Z,11Z)); TG(14:1(9Z)/O-18:0/22:1(13Z)); TG(14:1(9Z)/O-18:0/24:1(15Z)); TG(14:1(9Z)/O-18:0/18:2(9Z,12Z)); TG(14:1(9Z)/O-18:0/18:3(6Z,9Z,12Z)); TG(14:1(9Z)/O-18:0/20:2n6); TG(14:1(9Z)/O-18:0/20:3n6); TG(14:1(9Z)/O-18:0/20:4(5Z,8Z,11Z,14Z)); TG(14:1(9Z)/O-18:0/22:2(13Z,16Z)); TG(14:1(9Z)/O-18:0/22:4(7Z,10Z,13Z,16Z)); TG(14:1(9Z)/O-18:0/22:5(4Z,7Z,10Z,13Z,16Z)); TG(14:1(9Z)/O-18:0/18:3(9Z,12Z,15Z)); TG(14:1(9Z)/O-18:0/18:4(6Z,9Z,12Z,15Z)); TG(14:1(9Z)/O-18:0/20:4(8Z,11Z,14Z,17Z)); TG(14:1(9Z)/O-18:0/20:5(5Z,8Z,11Z,14Z,17Z)); TG(14:1(9Z)/O-18:0/22:5(7Z,10Z,13Z,16Z,19Z)); TG(14:1(9Z)/O-18:0/22:6(4Z,7Z,10Z,13Z,16Z,19Z)); TG(16:1(9Z)/14:0/20:1(11Z)); TG(16:1(9Z)/14:0/20:3(5Z,8Z,11Z)); TG(16:1(9Z)/14:0/22:1(13Z)); TG(16:1(9Z)/14:0/24:1(15Z)); TG(16:1(9Z)/14:0/18:3(6Z,9Z,12Z)); TG(16:1(9Z)/14:0/20:2n6); TG(16:1(9Z)/14:0/20:3n6); TG(16:1(9Z)/14:0/20:4(5Z,8Z,11Z,14Z)); TG(16:1(9Z)/14:0/22:2(13Z,16Z)); TG(16:1(9Z)/14:0/22:4(7Z,10Z,13Z,16Z)); TG(16:1(9Z)/14:0/22:5(4Z,7Z,10Z,13Z,16Z)); TG(16:1(9Z)/14:0/18:3(9Z,12Z,15Z)); TG(16:1(9Z)/14:0/18:4(6Z,9Z,12Z,15Z)); TG(16:1(9Z)/14:0/20:4(8Z,11Z,14Z,17Z)); TG(16:1(9Z)/14:0/20:5(5Z,8Z,11Z,14Z,17Z)); TG(16:1(9Z)/14:0/22:5(7Z,10Z,13Z,16Z,19Z)); TG(16:1(9Z)/14:0/22:6(4Z,7Z,10Z,13Z,16Z,19Z)); TG(16:1(9Z)/14:0/O-18:0); TG(16:1(9Z)/15:0/16:1(9Z)); TG(16:1(9Z)/15:0/18:1(11Z)); TG(16:1(9Z)/15:0/18:1(9Z)); TG(16:1(9Z)/15:0/20:1(11Z)); TG(16:1(9Z)/15:0/20:3(5Z,8Z,11Z)); TG(16:1(9Z)/15:0/22:1(13Z)); TG(16:1(9Z)/15:0/24:1(15Z)); TG(16:1(9Z)/15:0/18:2(9Z,12Z)); TG(16:1(9Z)/15:0/18:3(6Z,9Z,12Z)); TG(16:1(9Z)/15:0/20:2n6); TG(16:1(9Z)/15:0/20:3n6); TG(16:1(9Z)/15:0/20:4(5Z,8Z,11Z,14Z)); TG(16:1(9Z)/15:0/22:2(13Z,16Z)); TG(16:1(9Z)/15:0/22:4(7Z,10Z,13Z,16Z)); TG(16:1(9Z)/15:0/22:5(4Z,7Z,10Z,13Z,16Z)); TG(16:1(9Z)/15:0/18:3(9Z,12Z,15Z)); TG(16:1(9Z)/15:0/18:4(6Z,9Z,12Z,15Z)); TG(16:1(9Z)/15:0/20:4(8Z,11Z,14Z,17Z)); TG(16:1(9Z)/15:0/20:5(5Z,8Z,11Z,14Z,17Z)); TG(16:1(9Z)/15:0/22:5(7Z,10Z,13Z,16Z,19Z)); TG(16:1(9Z)/15:0/22:6(4Z,7Z,10Z,13Z,16Z,19Z)); TG(16:1(9Z)/15:0/O-18:0); TG(16:1(9Z)/16:0/16:1(9Z)); TG(16:1(9Z)/16:0/18:1(9Z)); TG(16:1(9Z)/16:0/20:1(11Z)); TG(16:1(9Z)/16:0/20:3(5Z,8Z,11Z)); TG(16:1(9Z)/16:0/22:1(13Z)); TG(16:1(9Z)/16:0/24:1(15Z)); TG(16:1(9Z)/16:0/18:2(9Z,12Z)); TG(16:1(9Z)/16:0/18:3(6Z,9Z,12Z)); TG(16:1(9Z)/16:0/20:2n6); TG(16:1(9Z)/16:0/20:3n6); TG(16:1(9Z)/16:0/20:4(5Z,8Z,11Z,14Z)); TG(16:1(9Z)/16:0/22:2(13Z,16Z)); TG(16:1(9Z)/16:0/22:4(7Z,10Z,13Z,16Z)); TG(16:1(9Z)/16:0/22:5(4Z,7Z,10Z,13Z,16Z)); TG(16:1(9Z)/16:0/18:4(6Z,9Z,12Z,15Z)); TG(16:1(9Z)/16:0/20:4(8Z,11Z,14Z,17Z)); TG(16:1(9Z)/16:0/20:5(5Z,8Z,11Z,14Z,17Z)); TG(16:1(9Z)/16:0/22:5(7Z,10Z,13Z,16Z,19Z)); TG(16:1(9Z)/16:0/22:6(4Z,7Z,10Z,13Z,16Z,19Z)); TG(16:1(9Z)/16:0/O-18:0); TG(16:1(9Z)/18:0/16:1(9Z)); TG(16:1(9Z)/18:0/20:3(5Z,8Z,11Z)); TG(16:1(9Z)/18:0/22:1(13Z)); TG(16:1(9Z)/18:0/24:1(15Z)); TG(16:1(9Z)/18:0/18:3(6Z,9Z,12Z)); TG(16:1(9Z)/18:0/20:2n6); TG(16:1(9Z)/18:0/20:3n6); TG(16:1(9Z)/18:0/22:2(13Z,16Z)); TG(16:1(9Z)/18:0/22:4(7Z,10Z,13Z,16Z)); TG(16:1(9Z)/18:0/22:5(4Z,7Z,10Z,13Z,16Z)); TG(16:1(9Z)/18:0/18:3(9Z,12Z,15Z)); TG(16:1(9Z)/18:0/18:4(6Z,9Z,12Z,15Z)); TG(16:1(9Z)/18:0/20:4(8Z,11Z,14Z,17Z)); TG(16:1(9Z)/18:0/20:5(5Z,8Z,11Z,14Z,17Z)); TG(16:1(9Z)/18:0/22:5(7Z,10Z,13Z,16Z,19Z)); TG(16:1(9Z)/18:0/22:6(4Z,7Z,10Z,13Z,16Z,19Z)); TG(16:1(9Z)/18:0/O-18:0); TG(16:1(9Z)/20:0/16:1(9Z)); TG(16:1(9Z)/20:0/18:1(11Z)); TG(16:1(9Z)/20:0/18:1(9Z)); TG(16:1(9Z)/20:0/20:3(5Z,8Z,11Z)); TG(16:1(9Z)/20:0/22:1(13Z)); TG(16:1(9Z)/20:0/24:1(15Z)); TG(16:1(9Z)/20:0/18:2(9Z,12Z)); TG(16:1(9Z)/20:0/18:3(6Z,9Z,12Z)); TG(16:1(9Z)/20:0/20:2n6); TG(16:1(9Z)/20:0/20:3n6); TG(16:1(9Z)/20:0/22:2(13Z,16Z)); TG(16:1(9Z)/20:0/22:4(7Z,10Z,13Z,16Z)); TG(16:1(9Z)/20:0/22:5(4Z,7Z,10Z,13Z,16Z)); TG(16:1(9Z)/20:0/18:3(9Z,12Z,15Z)); TG(16:1(9Z)/20:0/18:4(6Z,9Z,12Z,15Z)); TG(16:1(9Z)/20:0/20:4(8Z,11Z,14Z,17Z)); TG(16:1(9Z)/20:0/20:5(5Z,8Z,11Z,14Z,17Z)); TG(16:1(9Z)/20:0/22:5(7Z,10Z,13Z,16Z,19Z)); TG(16:1(9Z)/20:0/22:6(4Z,7Z,10Z,13Z,16Z,19Z)); TG(16:1(9Z)/20:0/O-18:0); TG(16:1(9Z)/22:0/16:1(9Z)); TG(16:1(9Z)/22:0/18:1(11Z)); TG(16:1(9Z)/22:0/18:1(9Z)); TG(16:1(9Z)/22:0/20:1(11Z)); TG(16:1(9Z)/22:0/20:3(5Z,8Z,11Z)); TG(16:1(9Z)/22:0/22:1(13Z)); TG(16:1(9Z)/22:0/24:1(15Z)); TG(16:1(9Z)/22:0/18:2(9Z,12Z)); TG(16:1(9Z)/22:0/18:3(6Z,9Z,12Z)); TG(16:1(9Z)/22:0/20:2n6); TG(16:1(9Z)/22:0/20:3n6); TG(16:1(9Z)/22:0/20:4(5Z,8Z,11Z,14Z)); TG(16:1(9Z)/22:0/22:2(13Z,16Z)); TG(16:1(9Z)/22:0/22:4(7Z,10Z,13Z,16Z)); TG(16:1(9Z)/22:0/22:5(4Z,7Z,10Z,13Z,16Z)); TG(16:1(9Z)/22:0/18:3(9Z,12Z,15Z)); TG(16:1(9Z)/22:0/18:4(6Z,9Z,12Z,15Z)); TG(16:1(9Z)/22:0/20:4(8Z,11Z,14Z,17Z)); TG(16:1(9Z)/22:0/20:5(5Z,8Z,11Z,14Z,17Z)); TG(16:1(9Z)/22:0/22:5(7Z,10Z,13Z,16Z,19Z)); TG(16:1(9Z)/22:0/22:6(4Z,7Z,10Z,13Z,16Z,19Z)); TG(16:1(9Z)/22:0/O-18:0); TG(16:1(9Z)/24:0/16:1(9Z)); TG(16:1(9Z)/24:0/18:1(11Z)); TG(16:1(9Z)/24:0/18:1(9Z)); TG(16:1(9Z)/24:0/20:1(11Z)); TG(16:1(9Z)/24:0/20:3(5Z,8Z,11Z)); TG(16:1(9Z)/24:0/22:1(13Z)); TG(16:1(9Z)/24:0/24:1(15Z)); TG(16:1(9Z)/24:0/18:2(9Z,12Z)); TG(16:1(9Z)/24:0/18:3(6Z,9Z,12Z)); TG(16:1(9Z)/24:0/20:2n6); TG(16:1(9Z)/24:0/20:3n6); TG(16:1(9Z)/24:0/20:4(5Z,8Z,11Z,14Z)); TG(16:1(9Z)/24:0/22:2(13Z,16Z)); TG(16:1(9Z)/24:0/22:4(7Z,10Z,13Z,16Z)); TG(16:1(9Z)/24:0/22:5(4Z,7Z,10Z,13Z,16Z)); TG(16:1(9Z)/24:0/18:3(9Z,12Z,15Z)); TG(16:1(9Z)/24:0/18:4(6Z,9Z,12Z,15Z)); TG(16:1(9Z)/24:0/20:4(8Z,11Z,14Z,17Z)); TG(16:1(9Z)/24:0/20:5(5Z,8Z,11Z,14Z,17Z)); TG(16:1(9Z)/24:0/22:5(7Z,10Z,13Z,16Z,19Z)); TG(16:1(9Z)/24:0/22:6(4Z,7Z,10Z,13Z,16Z,19Z)); TG(16:1(9Z)/24:0/O-18:0); TG(16:1(9Z)/14:1(9Z)/16:1(9Z)); TG(16:1(9Z)/14:1(9Z)/18:1(11Z)); TG(16:1(9Z)/14:1(9Z)/18:1(9Z)); TG(16:1(9Z)/14:1(9Z)/20:1(11Z)); TG(16:1(9Z)/14:1(9Z)/20:3(5Z,8Z,11Z)); TG(16:1(9Z)/14:1(9Z)/22:1(13Z)); TG(16:1(9Z)/14:1(9Z)/24:1(15Z)); TG(16:1(9Z)/14:1(9Z)/18:2(9Z,12Z)); TG(16:1(9Z)/14:1(9Z)/18:3(6Z,9Z,12Z)); TG(16:1(9Z)/14:1(9Z)/20:2n6); TG(16:1(9Z)/14:1(9Z)/20:3n6); TG(16:1(9Z)/14:1(9Z)/20:4(5Z,8Z,11Z,14Z)); TG(16:1(9Z)/14:1(9Z)/22:2(13Z,16Z)); TG(16:1(9Z)/14:1(9Z)/22:4(7Z,10Z,13Z,16Z)); TG(16:1(9Z)/14:1(9Z)/22:5(4Z,7Z,10Z,13Z,16Z)); TG(16:1(9Z)/14:1(9Z)/18:3(9Z,12Z,15Z)); TG(16:1(9Z)/14:1(9Z)/18:4(6Z,9Z,12Z,15Z)); TG(16:1(9Z)/14:1(9Z)/20:4(8Z,11Z,14Z,17Z)); TG(16:1(9Z)/14:1(9Z)/20:5(5Z,8Z,11Z,14Z,17Z)); TG(16:1(9Z)/14:1(9Z)/22:5(7Z,10Z,13Z,16Z,19Z)); TG(16:1(9Z)/14:1(9Z)/22:6(4Z,7Z,10Z,13Z,16Z,19Z)); TG(16:1(9Z)/14:1(9Z)/O-18:0); TG(16:1(9Z)/16:1(9Z)/18:1(11Z)); TG(16:1(9Z)/16:1(9Z)/20:3(5Z,8Z,11Z)); TG(16:1(9Z)/16:1(9Z)/22:1(13Z)); TG(16:1(9Z)/16:1(9Z)/24:1(15Z)); TG(16:1(9Z)/16:1(9Z)/18:3(6Z,9Z,12Z)); TG(16:1(9Z)/16:1(9Z)/20:2n6); TG(16:1(9Z)/16:1(9Z)/20:3n6); TG(16:1(9Z)/16:1(9Z)/22:2(13Z,16Z)); TG(16:1(9Z)/16:1(9Z)/22:4(7Z,10Z,13Z,16Z)); TG(16:1(9Z)/16:1(9Z)/22:5(4Z,7Z,10Z,13Z,16Z)); TG(16:1(9Z)/16:1(9Z)/18:3(9Z,12Z,15Z)); TG(16:1(9Z)/16:1(9Z)/18:4(6Z,9Z,12Z,15Z)); TG(16:1(9Z)/16:1(9Z)/20:4(8Z,11Z,14Z,17Z)); TG(16:1(9Z)/16:1(9Z)/20:5(5Z,8Z,11Z,14Z,17Z)); TG(16:1(9Z)/16:1(9Z)/22:5(7Z,10Z,13Z,16Z,19Z)); TG(16:1(9Z)/16:1(9Z)/22:6(4Z,7Z,10Z,13Z,16Z,19Z)); TG(16:1(9Z)/16:1(9Z)/O-18:0); TG(16:1(9Z)/18:1(11Z)/16:1(9Z)); TG(16:1(9Z)/18:1(11Z)/18:1(11Z)); TG(16:1(9Z)/18:1(11Z)/18:1(9Z)); TG(16:1(9Z)/18:1(11Z)/20:1(11Z)); TG(16:1(9Z)/18:1(11Z)/20:3(5Z,8Z,11Z)); TG(16:1(9Z)/18:1(11Z)/22:1(13Z)); TG(16:1(9Z)/18:1(11Z)/24:1(15Z)); TG(16:1(9Z)/18:1(11Z)/18:2(9Z,12Z)); TG(16:1(9Z)/18:1(11Z)/18:3(6Z,9Z,12Z)); TG(16:1(9Z)/18:1(11Z)/20:2n6); TG(16:1(9Z)/18:1(11Z)/20:3n6); TG(16:1(9Z)/18:1(11Z)/20:4(5Z,8Z,11Z,14Z)); TG(16:1(9Z)/18:1(11Z)/22:2(13Z,16Z)); TG(16:1(9Z)/18:1(11Z)/22:4(7Z,10Z,13Z,16Z)); TG(16:1(9Z)/18:1(11Z)/22:5(4Z,7Z,10Z,13Z,16Z)); TG(16:1(9Z)/18:1(11Z)/18:3(9Z,12Z,15Z)); TG(16:1(9Z)/18:1(11Z)/18:4(6Z,9Z,12Z,15Z))